Valine, leucine, and isoleucine metabolism in an organism or community that the file does not name
Subsystem of Putida_base (Unsaif/metabolic_modelling_advancements), a genome-scale metabolic model of an organism or community that the file does not name. It holds 20 reactions and 19 genes.
The model file names no subsystems; reactions are grouped by the subsystem or pathway that their identifiers have in BiGG, VMH, KEGG or MetaCyc, so a group may be only a fragment of its pathway.

1. 3-hydroxyisobutyryl-CoA hydrolase, EC 3.1.2.4
   H2O + (S)-3-Hydroxyisobutyryl-CoA -> CoA + H+ + 3-Hydroxy-2-methylpropanoate  (cytosol)

2. 3-hydroxyisobutyrate dehydrogenase, EC 1.1.1.35
   NAD+ + 3-Hydroxy-2-methylpropanoate -> H+ + NADH + (S)-Methylmalonate semialdehyde  (cytosol)
   Genes: NP_746775.1

3. Acetolactate synthase, EC 2.2.1.6
   H+ + 2 Pyruvate -> (S)-2-Acetolactate + CO2  (cytosol)
   Genes: NP_746788.1 and NP_746789.1

4. Ketol-acid reductoisomerase (2,3-dihydroxy-3-methylbutanoate), EC 1.1.1.86
   (R)-2,3-Dihydroxy-3-methylbutanoate + NADP+ <-> (S)-2-Acetolactate + H+ + NADPH  (cytosol)
   Genes: NP_746787.1

5. Acyl CoA dehydrogenase  isobutyryl CoA, EC 1.3.99.2
   O2 + 2 Isobutyryl-CoA -> 2 H2O + 2 2-Methylprop-2-enoyl-CoA  (cytosol)
   Genes: NP_745369.1 or NP_745857.1

6. Dihydroxy-acid dehydratase (2,3-dihydroxy-3-methylbutanoate), EC 4.2.1.9
   (R)-2,3-Dihydroxy-3-methylbutanoate -> 3-Methyl-2-oxobutanoate + H2O  (cytosol)
   Genes: NP_746602.1 or NP_747229.1

7. 2-isopropylmalate synthase, EC 2.3.3.13
   3-Methyl-2-oxobutanoate + Acetyl-CoA + H2O -> 3-Carboxy-3-hydroxy-4-methylpentanoate + CoA + H+  (cytosol)
   Genes: NP_743186.1

8. 2-isopropylmalate hydratase, EC 4.2.1.33
   2-Isopropylmaleate + H2O <-> 3-Carboxy-3-hydroxy-4-methylpentanoate  (cytosol)
   Genes: NP_744136.1 and NP_744137.1

9. Valine dehydrogenase, EC 1.4.1.23, 1.4.1.9
   H2O + NAD+ + L-Valine <-> 3-Methyl-2-oxobutanoate + H+ + NADH + Ammonium  (cytosol)
   Genes: NP_746726.1

10. Valine transaminase, EC 2.6.1.6
   2-Oxoglutarate + L-Valine <-> 3-Methyl-2-oxobutanoate + L-Glutamate  (cytosol)
   Genes: NP_745648.1

11. Isoleucine transaminase, EC 2.6.1.42
   2-Oxoglutarate + L-Isoleucine <-> (S)-3-Methyl-2-oxopentanoate + L-Glutamate  (cytosol)
   Genes: NP_745648.1

12. Leucine transaminase, EC 2.6.1.67
   2-Oxoglutarate + L-Leucine <-> 4-Methyl-2-oxopentanoate + L-Glutamate  (cytosol)
   Genes: NP_745648.1

13. L leucine dehydrogenase, EC 1.4.1.9
   H2O + L-Leucine + NAD+ <-> 4-Methyl-2-oxopentanoate + H+ + NADH + Ammonium  (cytosol)
   Genes: NP_746726.1

14. 3-isopropylmalate dehydrogenase, EC 1.1.1.85
   3-Carboxy-2-hydroxy-4-methylpentanoate + NAD+ -> 3-Carboxy-4-methyl-2-oxopentanoate + H+ + NADH  (cytosol)
   Genes: NP_744139.1

15. 2-Oxo-4-methyl-3-carboxypentanoate decarboxylation, EC 1.1.1.85
   3-Carboxy-4-methyl-2-oxopentanoate + H+ -> 4-Methyl-2-oxopentanoate + CO2  (cytosol)
   Genes: none (spontaneous)

16. 3-isopropylmalate dehydratase, EC 4.2.1.33
   3-Carboxy-2-hydroxy-4-methylpentanoate <-> 2-Isopropylmaleate + H2O  (cytosol)
   Genes: NP_744136.1 and NP_744137.1

17. L-threonine deaminase, EC 4.3.1.19
   L-Threonine -> 2-Oxobutanoate + Ammonium  (cytosol)
   Genes: NP_745074.1 or NP_745335.1 or NP_745584.1 or NP_746543.1 or NP_747250.1

18. 2-aceto-2-hydroxybutanoate synthase, EC 2.2.1.6
   2-Oxobutanoate + H+ + Pyruvate -> (S)-2-Aceto-2-hydroxybutanoate + CO2  (cytosol)
   Genes: NP_746788.1 and NP_746789.1

19. Ketol-acid reductoisomerase (2-Acetolactate), EC 1.1.1.86
   (S)-2-Aceto-2-hydroxybutanoate + H+ + NADPH <-> (R)-2,3-Dihydroxy-3-methylpentanoate + NADP+  (cytosol)
   Genes: NP_746787.1

20. Dihydroxy-acid dehydratase (2,3-dihydroxy-3-methylpentanoate), EC 4.2.1.9
   (R)-2,3-Dihydroxy-3-methylpentanoate -> (S)-3-Methyl-2-oxopentanoate + H2O  (cytosol)
   Genes: NP_746602.1 or NP_747229.1